One subsystem of 521095.6 (emmamglass/ProbioticsAndWomensHealth), a genome-scale metabolic model of Lancefieldella parvula DSM 20469: 4 reactions and 2 genes.
The model file names no subsystems; reactions are grouped by the subsystem or pathway that their identifiers have in BiGG, VMH, KEGG or MetaCyc, so a group may be only a fragment of its pathway.
Gene identifiers with a prefix, such as apv:Apar_0539, appear to be sequence matches in KEGG and can belong to other species.

1. O-Phospho-4-hydroxy-L-threonine phospho-lyase (adding water), EC 4.2.3.1
   4-(Phosphonooxy)-threonine + H2O => 4-Hydroxy-L-threonine + Phosphate  (cytosol)
   Genes: apv:Apar_0539

2. Rxnbwi-11.D, EC 2.7.1.35
   Pyridoxal + ATP <=> Pyridoxal phosphate + ADP + H+  (cytosol)
   Genes: apv:Apar_0030

3. 2.7.1.35 (Plastidal), EC 2.7.1.-
   Pyridoxol + ATP <=> Pyridoxine phosphate + ADP + H+  (cytosol)
   Genes: apv:Apar_0030

4. 2.7.1.35 (Plastidal)
   PM + ATP <=> Pyridoxamine phosphate + ADP + H+  (cytosol)
   Genes: apv:Apar_0030

Genes: apv:Apar_0539, apv:Apar_0030

Subsystem: Vitamin B6 metabolism